cob(II)yrinate a,c-diamide biosynthesis I (early cobalt insertion) in an organism or community that the file does not name
Subsystem of Mada85 (Talon-Jost/SynCom), a genome-scale metabolic model of an organism or community that the file does not name. It holds 4 reactions and 2 genes.

1. S-Adenosyl-L-methionine:uroporphyrin-III C-methyltransferase, EC 2.1.1.107
   2 S-Adenosyl-L-methionine + UroporphyrinogenIII <=> H+ + 2 S-Adenosyl-homocysteine + Precorrin 2  (cytosol)
   Genes: gnl_DSMZ_unitig_0_quiver_consensus_2635429_2633945

2. S-adenosyl-L-methionine:uroporphyrinogen-III C-methyltransferase, EC 2.1.1.107
   S-Adenosyl-L-methionine + UroporphyrinogenIII <=> H+ + S-Adenosyl-homocysteine + Precorrin 1  (cytosol)
   Genes: gnl_DSMZ_unitig_0_quiver_consensus_2635429_2633945

3. S-adenosyl-L-methionine:precorrin-1 C-methyltransferase, EC 2.1.1.107
   S-Adenosyl-L-methionine + Precorrin 1 <=> S-Adenosyl-homocysteine + Precorrin 2  (cytosol)
   Genes: gnl_DSMZ_unitig_0_quiver_consensus_2635429_2633945

4. cobyrinate:L-glutamine amido-ligase (ADP-forming), EC 6.3.5.11
   2 H2O + 2 ATP + 2 L-Glutamine + Cobyrinate => 2 Phosphate + 2 H+ + 2 ADP + 2 L-Glutamate + Cob(II)yrinate diamide  (cytosol)
   Genes: gnl_DSMZ_unitig_0_quiver_consensus_1066939_1065542

Genes: gnl_DSMZ_unitig_0_quiver_consensus_2635429_2633945, gnl_DSMZ_unitig_0_quiver_consensus_1066939_1065542